# Cardiolipin Biosynthesis CL(12:0/15:1(9Z)/22:0/23:1(11Z)) (SMP0006348, PW007146)

Organism: Saccharomyces cerevisiae
Category: Metabolite Pathway / Metabolic

## Description
The biosynthesis of cardiolipin (CL) begins in the endoplasmic reticulum. Glycerone phosphate interacts with an NADPH resulting in the release of NADP and glycerol 3-phosphate. Glycerol 3-phosphate reacts with glycerol-3-phosphate O-acyltransferase resulting in the release of 1-acyl-sn-glycerol 3-phosphate (lysophosphatidic acid or LysoPA). The resulting compound reacts with an acyl-CoA via lysophosphatidate acyltransferase, resulting in the release of a phosphatidic acid (PA or 1,2-diacyl-sn-glycerol 3-phosphate). Phosphatidic acid is transported to the mitochondrial outer membrane. Once in, it gets transported into the mitochondrial inner membrane. The phosphatidic acid reacts with cytidine triphosphate through a phosphatidate cytidyltransferase resulting in the release of a CDP-diacylglycerol (CDP-DG). The resulting compound reacts with a glycerol 3-phosphate through a CDP-diacylglycerol-glycerol-3-phosphate 3-phosphatidyltransferase resulting in the release of cytidine monophosphate and phosphatidylglycerophosphate (PGP). PGP reacts with phosphatidylglycerophosphatase GEP4 resulting in the release of phosphatidylglycerol (PG). PG reacts with a CDP-DG through a cardiolipin synthase resulting in the release of CL and cytidine monophosphate. Cardiolipin remodelling begins with the removal of an acyl chain to form 1-monolysocardiolipin (1-MLCL) via the lipase Cld1p. This is followed by the enzyme Taz1p transferring an acyl chain from a phospholipid (e.g. phosphatidylcholine) to reform cardiolipin.

## Proteins
Glycerol-3-phosphate O-acyltransferase 2 (GPT2, P36148); Glycerol-3-phosphate O-acyltransferase 1 (SCT1, P32784); acyl-CoA:lyso-phospholipid acyltransferase (ALE1, Q08548); Probable 1-acyl-sn-glycerol-3-phosphate acyltransferase (SLC1, P33333); Lipase 4 (TGL4, P36165); Lysophosphatidic acid:oleoyl-CoA acyltransferase 1 (LOA1, Q06508); Lipase 5 (TGL5, Q12043); CDP-diacylglycerol--glycerol-3-phosphate 3-phosphatidyltransferase (PGS1, P25578); Phosphatidate cytidylyltransferase, mitochondrial (TAM41, P53230); Phosphatidylglycerophosphatase GEP4, mitochondrial (GEP4, P38812); Protein UPS1, mitochondrial (UPS1, Q05776); Mitochondrial distribution and morphology protein 34 (MDM34, P53083); Phosphatidate cytidylyltransferase (CDS1, P38221); Mitochondrial distribution and morphology protein 35 (MDM35, O60200); Maintenance of mitochondrial morphology protein 1 (MMM1, P41800); Mitochondrial distribution and morphology protein 10 (MDM10, P18409); Mitochondrial distribution and morphology protein 12 (MDM12, Q92328); Cardiolipin synthase (CMP-forming) (CRD1, Q07560); lipase Cldp1 (CENPK1137D_3078, N1P9W4); transacylase Taz1p (CENPK1137D_1833, N1NWI7)

## Metabolites
(2E)-Hexadecenoyl-CoA; 1-MLCL(0:0/16:0/16:0/16:0); 1-palmitoylglycerol 3-phosphate; 2-MLCL(16:0/16:0/16:0/0:0); CDP-DG(12:0/15:1(9Z)); CDP-DG(22:0/23:1(11Z)); CL(12:0/15:1(9Z)/22:0/23:1(11Z)); Coenzyme A; Cytidine monophosphate; Cytidine triphosphate; Glycerol 3-phosphate; Glycerone phosphate; Hydrogen Ion; NADP; NADPH; PA(12:0/15:1(9Z)); PG(16:0/16:0); PGP(16:0/16:0); Palmityl-CoA; Phosphate; Pyrophosphate; Water

## Steps
1. Hydrogen Ion + Glycerone phosphate + NADPH => NADP + Glycerol 3-phosphate
2. (2E)-Hexadecenoyl-CoA + Glycerol 3-phosphate => Coenzyme A + 1-palmitoylglycerol 3-phosphate; catalyst: Glycerol-3-phosphate O-acyltransferase (GPT2, SCT1)
3. Palmityl-CoA + 1-palmitoylglycerol 3-phosphate => Coenzyme A + PA(12:0/15:1(9Z)); catalyst: oleoyl-CoA: lysophosphatidate acyltransferase (LOA1, ALE1, TGL4, SLC1, TGL5)
4. Transport: PA(12:0/15:1(9Z)) [Mitochondrial Outer Membrane] => PA(12:0/15:1(9Z)) [Inner Membrane]; transporter: Ups1/Mdm35p heterodimer (UPS1, MDM35)
5. Transport: PA(12:0/15:1(9Z)) [Endoplasmic Reticulum] => PA(12:0/15:1(9Z)) [Mitochondrial Outer Membrane]; transporter: ERMES COMPLEX (MMM1, MDM12, MDM10, MDM34)
6. Cytidine triphosphate + Hydrogen Ion + PA(12:0/15:1(9Z)) => CDP-DG(12:0/15:1(9Z)) + Pyrophosphate; catalyst: Phosphatidate cytidylyltransferase (CDS1, TAM41); EC 2.7.7.41
7. CDP-DG(12:0/15:1(9Z)) + Glycerol 3-phosphate => Cytidine monophosphate + PGP(16:0/16:0) + Hydrogen Ion; catalyst: CDP-diacylglycerol--glycerol-3-phosphate 3-phosphatidyltransferase (PGS1); EC 2.7.8.5
8. Water + PGP(16:0/16:0) => PG(16:0/16:0) + Phosphate; catalyst: Phosphatidylglycerophosphatase GEP4, mitochondrial (GEP4); EC 3.1.3.27
9. PG(16:0/16:0) + CDP-DG(22:0/23:1(11Z)) => Cytidine monophosphate + Hydrogen Ion + CL(12:0/15:1(9Z)/22:0/23:1(11Z)); catalyst: Cardiolipin synthase (CMP-forming) (CRD1); EC 2.7.8.41
10. CL(12:0/15:1(9Z)/22:0/23:1(11Z)) => CL(12:0/15:1(9Z)/22:0/23:1(11Z)) (the change is not specified)
11. CL(12:0/15:1(9Z)/22:0/23:1(11Z)) => 1-MLCL(0:0/16:0/16:0/16:0); catalyst: lipase Cldp1 (CENPK1137D_3078)
12. 1-MLCL(0:0/16:0/16:0/16:0) => 2-MLCL(16:0/16:0/16:0/0:0)
13. 2-MLCL(16:0/16:0/16:0/0:0) => 2-MLCL(16:0/16:0/16:0/0:0) (the change is not specified)
14. 2-MLCL(16:0/16:0/16:0/0:0) => CL(12:0/15:1(9Z)/22:0/23:1(11Z)); catalyst: transacylase Taz1p (CENPK1137D_1833)

## References
PMID 8196651, PMID 7961476, PMID 15210723, PMID 7476212, PMID 8789261, PMID 9169874, PMID 11544256, PMID 8196765, PMID 24374639, PMID 7608137, PMID 1332308, PMID 8972579, PMID 8203164